One subsystem of Mada106 (Talon-Jost/SynCom), a genome-scale metabolic model of an organism or community that the file does not name: 6 reactions and 6 genes.

- H+ + meso-2,6-Diaminopimelate → CO2 + L-Lysine in the cytosol. meso-2,6-diaminoheptanedioate carboxy-lyase (L-lysine-forming) (EC 4.1.1.20), encoded by gnl_DSMZ_unitig_0_quiver_consensus_818230_819582.
- ATP + L-Aspartate ⇌ ADP + 4-Phospho-L-aspartate in the cytosol. ATP:L-aspartate 4-phosphotransferase (EC 2.7.2.4), encoded by gnl_DSMZ_unitig_0_quiver_consensus_2725569_2724358.
- Phosphate + NADP + L-Aspartate4-semialdehyde ⇌ H+ + NADPH + 4-Phospho-L-aspartate in the cytosol. L-Aspartate-4-semialdehyde:NADP+ oxidoreductase (phosphorylating) (EC 1.2.1.11), encoded by gnl_DSMZ_unitig_0_quiver_consensus_1946527_1945466.
- Pyruvate + L-Aspartate4-semialdehyde → H2O + H+ + (2S,4S)-4-Hydroxy-2,3,4,5-tetrahydrodipicolinate in the cytosol. L-Aspartate-4-semialdehyde hydro-lyase (adding pyruvate and cyclizing) (EC 4.3.3.7, 4.2.1.52), encoded by gnl_DSMZ_unitig_0_quiver_consensus_1578445_1577696 or gnl_DSMZ_unitig_0_quiver_consensus_2058495_2057647.
- H+ + NADH + (2S,4S)-4-Hydroxy-2,3,4,5-tetrahydrodipicolinate → H2O + NAD + tetrahydrodipicolinate in the cytosol. 2,3,4,5-Tetrahydrodipicolinate:NAD+ oxidoreductase (EC 1.17.1.8, 1.3.1.26), encoded by gnl_DSMZ_unitig_0_quiver_consensus_2064901_2064173.
- H+ + NADPH + (2S,4S)-4-Hydroxy-2,3,4,5-tetrahydrodipicolinate → H2O + NADP + tetrahydrodipicolinate in the cytosol. 2,3,4,5-Tetrahydrodipicolinate:NADP+ oxidoreductase (EC 1.17.1.8, 1.3.1.26), encoded by gnl_DSMZ_unitig_0_quiver_consensus_2064901_2064173.

Genes: gnl_DSMZ_unitig_0_quiver_consensus_818230_819582, gnl_DSMZ_unitig_0_quiver_consensus_2725569_2724358, gnl_DSMZ_unitig_0_quiver_consensus_1946527_1945466, gnl_DSMZ_unitig_0_quiver_consensus_1578445_1577696, gnl_DSMZ_unitig_0_quiver_consensus_2058495_2057647, gnl_DSMZ_unitig_0_quiver_consensus_2064901_2064173

Subsystem: L-lysine biosynthesis III